De Novo Triacylglycerol Biosynthesis TG(24:0/20:0/16:1(9Z)) (SMP0020158, PW021033)

Organism: Homo sapiens
Category: Metabolite Pathway / Metabolic

Steps
1. NADH + Dihydroxyacetone phosphate + Hydrogen Ion => NAD + Glycerol 3-phosphate; enzyme: Glycerol-3-phosphate dehydrogenase [NAD(+)], cytoplasmic (GPD1)
2. Tetracosanoyl-CoA + Glycerol 3-phosphate => Coenzyme A + LPA(24:0/0:0); enzyme: Glycerol-3-phosphate acyltransferase 1, mitochondrial (GPAM)
3. Eicosanoyl-CoA + LPA(24:0/0:0) => Coenzyme A + PA(24:0/20:0); enzyme: 1-acyl-sn-glycerol-3-phosphate acyltransferase alpha (AGPAT1)
4. Water + PA(24:0/20:0) => DG(24:0/20:0/0:0) + Phosphate; enzyme: Phosphatidate phosphatase LPIN1 (LPIN1)
5. DG(24:0/20:0/0:0) + Palmitoleyl-CoA => Coenzyme A + TG(24:0/20:0/16:1(9Z)); enzyme: Diacylglycerol O-acyltransferase 1 (DGAT1)

Linked pathways
Glycolysis via Dihydroxyacetone phosphate

Proteins
Glycerol-3-phosphate acyltransferase 1, mitochondrial (GPAM, Q9HCL2); Glycerol-3-phosphate dehydrogenase [NAD(+)], cytoplasmic (GPD1, P21695); 1-acyl-sn-glycerol-3-phosphate acyltransferase alpha (AGPAT1, Q99943); Diacylglycerol O-acyltransferase 1 (DGAT1, O75907); Phosphatidate phosphatase LPIN1 (LPIN1, Q14693)

Metabolites
Coenzyme A; DG(24:0/20:0/0:0); Dihydroxyacetone phosphate; Eicosanoyl-CoA; Glycerol 3-phosphate; Hydrogen Ion; LPA(24:0/0:0); NAD; NADH; PA(24:0/20:0); Palmitoleyl-CoA; Phosphate; TG(24:0/20:0/16:1(9Z)); Tetracosanoyl-CoA; Water

Summary
A triglyceride (TG, triacylglycerol, TAG, or triacylglyceride) is an ester derived from glycerol and three fatty acids. Triglycerides are the main constituents of body fat in humans and other animals, as well as vegetable fat. They are also present in the blood to enable the bidirectional transference of adipose fat and blood glucose from the liver, and are a major component of human skin oils. (Wikipedia) De novo biosynthesis of triglycerides is also known as the phosphatidic acid pathway, and it is mainly associated with the liver and adipose tissue. All membrane-localized enzymes are coloured dark green in the image. First, dihydroxyacetone phosphate (or glycerone phosphate) from glycolysis is used by the cytosolic enzyme glycerol-3-phosphate dehydrogenase [NAD(+)] to synthesize sn-glycerol 3-phosphate. Second, the mitochondrial outer membrane enzyme glycerol-3-phosphate acyltransferase esterifies an acyl-group to the sn-1 position of sn-glycerol 3-phosphate to form 1-acyl-sn-glycerol 3-phosphate (lysophosphatidic acid or LPA). The next three steps are localized to the endoplasmic reticulum membrane. The enzyme 1-acyl-sn-glycerol-3-phosphate acyltransferase converts LPA into phosphatidic acid (1,2-diacyl-sn-glycerol 3-phosphate) by esterifying an acyl-group to the sn-2 position of the glycerol backbone. Next, magnesium-dependent phosphatidate phosphatase catalyzes the conversion of phosphatidic acid into diacylglycerol. Last, the enzyme diacylglycerol O-acyltransferase synthesizes triacylglycerol from diacylglycerol and a fatty acyl-CoA.

References
PMID 18238778, PMID 21873652, PMID 16214399, PMID 8944226, PMID 24549054, PMID 7772607, PMID 14702039, PMID 17974005